One subsystem of AGORA2 Staphylococcus epidermidis VCU144, a genome-scale metabolic model of Staphylococcus epidermidis VCU144, version 2.01: 30 reactions and 45 genes.

1. aldehyde dehydrogenase (aminoacetaldehyde, nad[c]), EC 1.2.1.3
   Aminoacetaldehyde + Water + Nicotinamide adenine dinucleotide <=> Glycine + 2 proton + Nicotinamide adenine dinucleotide - reduced  (cytosol)
   Genes: SEVCU144_RS06275 or EQW00_RS02325 [WP_002438147.1] or WP_002468098.1 or SEVCU144_RS04560 or WP_002468318.1
   MetaNetX MNXR27865

2. Acyl-CoA hydrolase
   Acyl coenzyme A + Water <=> R total + Coenzyme A + 2 proton  (cytosol)
   Genes: SEVCU144_RS06465

3. acetoin dehydrogenase, EC 1.1.1.5
   (R)-Acetoin + Nicotinamide adenine dinucleotide => Diacetyl + proton + Nicotinamide adenine dinucleotide - reduced  (cytosol)
   Genes: SEVCU144_RS09055
   MetaNetX MNXR15024

4. (R)-Acetoin racemase
   (R)-Acetoin <=> (S)-Acetoin  (cytosol)
   Genes: rpe [WP_001830173.1] or SEVCU144_RS08515

5. (S)-alpha-hydroxyglutarate dehydrogenase
   Nicotinamide adenine dinucleotide + (S)-2-Hydroxyglutarate <=> 2-Oxoglutarate + proton + Nicotinamide adenine dinucleotide - reduced  (cytosol)
   Genes: WP_002468060.1

6. 2-Oxogluterate synthase, EC 1.2.4.2, 1.8.1.4, 2.3.1.61
   Carbon dioxide + Nicotinamide adenine dinucleotide - reduced + Succinyl-CoA => 2-Oxoglutarate + Coenzyme A + Nicotinamide adenine dinucleotide  (cytosol)
   Genes: SEVCU144_RS07500 or SEVCU144_RS07505
   MetaNetX MNXR595

7. alcohol dehydrogenase (glycerol), EC 1.1.1.1
   D-Glyceraldehyde + proton + Nicotinamide adenine dinucleotide - reduced <=> Glycerol + Nicotinamide adenine dinucleotide  (cytosol)
   Genes: SEVCU144_RS00475 or SEVCU144_RS00195 or WP_002467719.1
   MetaNetX MNXR68334

8. Dihydroxyacetone phosphotransferase, EC 2.7.1.121
   glycerone + Phosphoenolpyruvate => Dihydroxyacetone phosphate + Pyruvate  (cytosol)
   Genes: SEVCU144_RS10550 or SEVCU144_RS10550 or SEVCU144_RS10545 or SEVCU144_RS10540
   MetaNetX MNXR1539

9. 2-aceto-2-hydroxybutanoate synthase, EC 2.2.1.6
   2-Oxobutanoate + proton + Pyruvate => (S)-2-Aceto-2-hydroxybutanoate + Carbon dioxide  (cytosol)
   Genes: WP_002468346.1 or WP_002468009.1
   MetaNetX MNXR76182

10. D-Lactate Dehydrogenase, EC 1.1.1.28
   D-lactate + Nicotinamide adenine dinucleotide <=> proton + Nicotinamide adenine dinucleotide - reduced + Pyruvate  (cytosol)
   Genes: (SEVCU144_RS09680 or SEVCU144_RS05685) or (SEVCU144_RS05685 or SEVCU144_RS09680)
   Rhea 16372; KEGG R00704; MetaNetX MNXR101037

11. pyruvate formate lyase, EC 2.3.1.54
   Coenzyme A + Pyruvate => Acetyl-CoA + Formate  (cytosol)
   Genes: SEVCU144_RS10435 or SEVCU144_RS10440
   MetaNetX MNXR4175

12. acetaldehyde dehydrogenase (acetylating), EC 1.2.1.10
   Acetaldehyde + Coenzyme A + Nicotinamide adenine dinucleotide <=> Acetyl-CoA + proton + Nicotinamide adenine dinucleotide - reduced  (cytosol)
   Genes: SEVCU144_RS00475
   MetaNetX MNXR353

13. Acetyl-CoA:carbon-dioxide ligase (ADP-forming), EC 6.4.1.2
   Acetyl-CoA + Carboxybiotin-carboxyl-carrier protein => Holocarboxylase (biotin covalent bound to Lys residue of apoC) + Malonyl-CoA  (cytosol)
   Genes: SEVCU144_RS02045 and SEVCU144_RS02040
   MetaNetX MNXR48676

14. phosphotransacetylase, EC 2.3.1.8
   Acetyl-CoA + hydrogenphosphate <=> Acetyl phosphate + Coenzyme A  (cytosol)
   Genes: pta [WP_001832032.1] or SEVCU144_RS00270
   MetaNetX MNXR4502

15. acetate kinase, EC 2.7.2.1
   Acetate + ATP <=> Acetyl phosphate + ADP  (cytosol)
   MetaNetX MNXR390

16. acylphosphatase (2), EC 3.6.1.7
   Acetyl phosphate + Water => Acetate + proton + hydrogenphosphate  (cytosol)
   Genes: SEVCU144_RS07550
   MetaNetX MNXR461

17. Pyrophosphate:acetate phosphotransferase
   Acetate + Diphosphate => Acetyl phosphate + hydrogenphosphate  (cytosol)
   Genes: WP_002467608.1 or SEVCU144_RS10505 or SEVCU144_RS10060 or WP_000036757.1
   MetaNetX MNXR8294

18. pyruvate oxidase, EC 1.2.2.2
   Water + Pyruvate + Ubiquinone-8 => Acetate + Carbon dioxide + Ubiquinol-8  (cytosol)
   Genes: SEVCU144_RS09770 or SEVCU144_RS09770
   MetaNetX MNXR55841

19. pyruvate decarboxylase, EC 4.1.1.1
   proton + Pyruvate => Acetaldehyde + Carbon dioxide  (cytosol)
   Genes: (SEVCU144_RS09000 or WP_002467813.1) or (SEVCU144_RS09000 or WP_002467813.1)
   MetaNetX MNXR4550

20. pyruvate oxidase, EC 1.2.3.3
   proton + O2 + hydrogenphosphate + Pyruvate => Acetyl phosphate + Carbon dioxide + Hydrogen peroxide  (cytosol)
   Genes: WP_002467721.1
   MetaNetX MNXR4372

21. Lactaldehyde Dehydrogenase, EC 1.2.1.22
   Water + (S)-lactaldehyde + Nicotinamide adenine dinucleotide => 2 proton + L-lactate + Nicotinamide adenine dinucleotide - reduced  (cytosol)
   Genes: SEVCU144_RS05675
   Rhea 14280; KEGG R01446; MetaNetX MNXR101018

22. S lactate acetaldehyde lyase formate forming
   L-lactate => Acetaldehyde + Formate  (cytosol)
   Genes: SEVCU144_RS04630

23. L-Lactate dehydrogenase, irreversible
   2 Ferricytochrome c + L-lactate => 2 Ferrocytochrome C + 2 proton + Pyruvate  (cytosol)
   Genes: WP_002468008.1 or SEVCU144_RS07120

24. L-Lactate dehydrogenase (ubiquinone), EC 1.1.2.3
   L-lactate + Ubiquinone-8 => Pyruvate + Ubiquinol-8  (cytosol)
   Genes: WP_002468008.1 or SEVCU144_RS07120
   MetaNetX MNXR55668

25. L-Lactate dehydrogenase (menaquinone), EC 1.1.2.3
   L-lactate + Menaquinone 8 => Menaquinol 8 + Pyruvate  (cytosol)
   Genes: SEVCU144_RS07120 or WP_002468008.1
   MetaNetX MNXR69304

26. Malic Enzyme (NADP), EC 1.1.1.40
   L-malate + Nicotinamide adenine dinucleotide phosphate => Carbon dioxide + Nicotinamide adenine dinucleotide phosphate - reduced + Pyruvate  (cytosol)
   Genes: SEVCU144_RS02035
   Rhea 18256; KEGG R00216; MetaNetX MNXR101443

27. D-Lactate dehydrogenase irreversible, EC 1.1.2.4, 1.1.2.5
   2 Ferricytochrome c + D-lactate => 2 Ferrocytochrome C + 2 proton + Pyruvate  (cytosol)
   Genes: SEVCU144_RS09680 or SEVCU144_RS05685
   MetaNetX MNXR68632

28. Hydroxyacylglutathione Hydrolase, EC 3.1.2.6
   Water + (R)-S-lactoylglutathionate(1-) => Reduced glutathione + proton + D-lactate  (cytosol)
   Genes: WP_002446535.1 or SEVCU144_RS03630
   Rhea 25248; KEGG R01736; MetaNetX MNXR100353

29. Lactoylglutathione Lyase, EC 4.4.1.5
   Reduced glutathione + methylglyoxal => (R)-S-lactoylglutathionate(1-)  (cytosol)
   Genes: WP_002439718.1
   Rhea 19072; KEGG R02530; MetaNetX MNXR100355

30. D-lactate dehydrogenase, EC 1.1.2.4
   D-lactate + Ubiquinone-8 => Pyruvate + Ubiquinol-8  (cytosol)
   Genes: SEVCU144_RS09680 or SEVCU144_RS05685
   MetaNetX MNXR69308

Subsystem: Pyruvate metabolism